One subsystem of EMBL GEMs Bacteroides thetaiotaomicron VPI 5482, a genome-scale metabolic model of Bacteroides thetaiotaomicron VPI 5482: 14 reactions and 14 genes.
The model file names no subsystems; reactions are grouped by the subsystem or pathway that their identifiers have in BiGG, VMH, KEGG or MetaCyc, so a group may be only a fragment of its pathway.

1. Glucose 6-phosphate dehydrogenase, EC 1.1.1.49
   D-Glucose 6-phosphate + Nicotinamide adenine dinucleotide phosphate <-> 6-phospho-D-glucono-1,5-lactone + H+ + Nicotinamide adenine dinucleotide phosphate - reduced  (cytosol)
   Genes: NP_810134.1

2. 6-phosphogluconolactonase, EC 3.1.1.31
   6-phospho-D-glucono-1,5-lactone + H2O -> 6-Phospho-D-gluconate + H+  (cytosol)
   Genes: NP_810133.1 or NP_813310.1

3. 6-phosphogluconate dehydratase, EC 4.2.1.12
   6-Phospho-D-gluconate -> 2-Dehydro-3-deoxy-D-gluconate 6-phosphate + H2O  (cytosol)
   Genes: NP_810980.1

4. 2-dehydro-3-deoxy-phosphogluconate aldolase, EC 4.1.2.55
   2-Dehydro-3-deoxy-D-gluconate 6-phosphate -> Glyceraldehyde 3-phosphate + Pyruvate  (cytosol)
   Genes: NP_809402.1

5. Transaldolase, EC 2.2.1.2
   Glyceraldehyde 3-phosphate + Sedoheptulose 7-phosphate <-> D-Erythrose 4-phosphate + D-Fructose 6-phosphate  (cytosol)
   Genes: NP_810571.1

6. Sedoheptulose 1,7-bisphosphate D-glyceraldehyde-3-phosphate-lyase, EC 4.1.2.13
   Sedoheptulose 1,7-bisphosphate <-> Dihydroxyacetone phosphate + D-Erythrose 4-phosphate  (cytosol)

7. Transketolase, EC 2.2.1.1
   D-Erythrose 4-phosphate + D-Xylulose 5-phosphate <-> D-Fructose 6-phosphate + Glyceraldehyde 3-phosphate  (cytosol)
   Genes: NP_809260.1

8. Transketolase, EC 2.2.1.1
   Alpha-D-Ribose 5-phosphate + D-Xylulose 5-phosphate <-> Glyceraldehyde 3-phosphate + Sedoheptulose 7-phosphate  (cytosol)
   Genes: NP_809260.1

9. Phosphofructokinase (s7p), EC 2.7.1.11
   ATP + Sedoheptulose 7-phosphate -> ADP + H+ + Sedoheptulose 1,7-bisphosphate  (cytosol)
   Genes: NP_810015.1 or NP_812268.1

10. Phosphogluconate dehydrogenase, EC 1.1.1.44
   6-Phospho-D-gluconate + Nicotinamide adenine dinucleotide phosphate -> CO2 + Nicotinamide adenine dinucleotide phosphate - reduced + D-Ribulose 5-phosphate  (cytosol)
   Genes: NP_810135.1

11. Ribulose 5-phosphate 3-epimerase, EC 5.1.3.1
   D-Ribulose 5-phosphate <-> D-Xylulose 5-phosphate  (cytosol)
   Genes: NP_812857.1

12. Ribose-5-phosphate isomerase, EC 5.3.1.6
   Alpha-D-Ribose 5-phosphate <-> D-Ribulose 5-phosphate  (cytosol)
   Genes: NP_809259.1 or NP_810899.1

13. Glucose 6 phosphate isomerase, EC 5.3.1.9
   D-Glucose 6-phosphate <-> Beta D glucose 6 phosphate  (cytosol)
   Genes: NP_811037.1

14. Beta-D-Glucose-6-phosphate NADP+ 1-oxoreductase, EC 1.1.1.49
   Nicotinamide adenine dinucleotide phosphate + Beta D glucose 6 phosphate -> 6-phospho-D-glucono-1,5-lactone + H+ + Nicotinamide adenine dinucleotide phosphate - reduced  (cytosol)
   Genes: NP_810134.1

Genes: NP_809402.1, NP_810980.1, NP_810134.1, NP_811037.1, NP_810135.1, NP_810015.1, NP_812268.1, NP_810133.1, NP_813310.1, NP_812857.1, NP_809259.1, NP_810899.1, NP_810571.1, NP_809260.1

Subsystem: Pentose phosphate pathway